Organism: Saccharomyces cerevisiae S288C
Source: YMDB

Reactions of these enzymes among the pathway's metabolites
1. PA(16:1(11Z)/16:1(11Z)) + Hydrogen Ion + Cytidine triphosphate => Pyrophosphate + CDP-DG(16:1(11Z)/16:1(11Z)); enzyme: Phosphatidate cytidylyltransferase (CDS1), Phosphatidate cytidylyltransferase, mitochondrial (TAM41)
2. CDP-DG(16:1(11Z)/16:1(11Z)) + Glycerol 3-phosphate => PGP(16:1(11Z)/16:1(11Z)) + Hydrogen Ion + Cytidine monophosphate; enzyme: CDP-diacylglycerol--glycerol-3-phosphate 3-phosphatidyltransferase (PGS1)
3. PGP(16:1(11Z)/16:1(11Z)) + Water => Phosphate + PG(16:1(11Z)/16:1(11Z)); enzyme: Phosphatidylglycerophosphatase GEP4, mitochondrial (GEP4)
4. PG(16:1(11Z)/16:1(11Z)) + CDP-DG(16:1(9Z)/24:0) => Cytidine monophosphate + Hydrogen Ion + CL(16:1(11Z)/16:1(11Z)/16:1(9Z)/24:0); enzyme: Cardiolipin synthase (CRD1)
5. CL(16:1(11Z)/16:1(11Z)/16:1(9Z)/24:0) => 1-MLCL(0:0/16:0/16:0/16:0); enzyme: Cld1p (N1P9W4)
6. 2-MLCL(16:0/16:0/16:0/0:0) => CL(16:1(11Z)/16:1(11Z)/16:1(9Z)/24:0); enzyme: Taz1p (N1NWI7)

Proteins
Probable 1-acyl-sn-glycerol-3-phosphate acyltransferase (SLC1, YDL052C, P33333); Glycerol-3-phosphate O-acyltransferase 1 (GPT1, YBL011W, P32784); Glycerol-3-phosphate O-acyltransferase 2 (GPT2, YKR067W, P36148); Lysophospholipid acyltransferase (ALE1, YOR175C, Q08548); CDP-diacylglycerol--glycerol-3-phosphate 3-phosphatidyltransferase (PGS1, YCL004W, P25578); Phosphatidate cytidylyltransferase (CDS1, YBR029C, P38221); Cardiolipin synthase (CRD1, YDL142C, Q07560); Lipase 5 (TGL5, YOR081C, Q12043); Lipase 4 (TGL4, YKR089C, P36165); Phosphatidylglycerophosphatase GEP4, mitochondrial (GEP4, YHR100C, P38812); Taz1p (N1NWI7); Cld1p (N1P9W4); Mitochondrial distribution and morphology protein 35 (MDM35, YKL053C-A, O60200); Mitochondrial distribution and morphology protein 10 (MDM10, YAL010C, P18409); Maintenance of mitochondrial morphology protein 1 (MMM1, YLL006W, P41800); Mitochondrial distribution and morphology protein 34 (MDM34, YGL219C, P53083); Phosphatidate cytidylyltransferase, mitochondrial (TAM41, YGR046W, P53230); Protein UPS1, mitochondrial (UPS1, YLR193C, Q05776); Lysophosphatidic acid:oleoyl-CoA acyltransferase 1 (LOA1, YPR139C, Q06508); Mitochondrial distribution and morphology protein 12 (MDM12, YOL009C, Q92328)

Metabolites
Coenzyme A; Glycerol 3-phosphate; Pyrophosphate; LPA(16:0/0:0); Cytidine triphosphate; Palmityl-CoA; Dihydroxyacetone phosphate; Cytidine monophosphate; NADPH; NADP; hexadec-2-enoyl-CoA; palmitoyl-CoA; hydron; water; phosphate; PA(16:0/16:1(9Z)); CL(16:1(11Z)/16:1(11Z)/16:1(9Z)/24:0); 1-MLCL(0:0/16:0/16:0/16:0); 2-MLCL(16:0/16:0/16:0/0:0); CDP-DG(16:1(11Z)/16:1(11Z)); CDP-DG(16:1(9Z)/24:0); PA(16:1(11Z)/16:1(11Z)); PGP(16:1(11Z)/16:1(11Z)); PG(16:1(11Z)/16:1(11Z)); Glycerone phosphate

Pathway: Cardiolipin Biosynthesis CL(16:1(11Z)/16:1(11Z)/16:1(9Z)/24:0) (PW012655)